Cardiolipin Biosynthesis CL(10:0/11:0/15:0/i-19:0) (SMP0176012, PW177704)

Organism: Homo sapiens
Category: Metabolic

Reactions among these elements:
1. Dihydroxyacetone phosphate + NADH => Glycerol 3-phosphate + NAD; catalyst: Glycerol-3-phosphate dehydrogenase [NAD(+)], cytoplasmic (GPD1)
2. Decanoyl-CoA + Glycerol 3-phosphate => Coenzyme A + LysoPA(10:0/0:0); catalyst: Glycerol-3-phosphate acyltransferase (GPAM), glycerol-3-phosphate acyltransferase

Proteins:
Glycerol-3-phosphate dehydrogenase [NAD(+)], cytoplasmic (GPD1, P21695); 1-Acyl-sn-glycerol-3-phosphate acyltransferase epsilon (AGPAT5, Q9NUQ2); Phosphatidate cytidylyltransferase 2 (CDS2, O95674); CDP-diacylglycerol--glycerol-3-phosphate 3-phosphatidyltransferase, mitochondrial (PGS1, Q32NB8); Phosphatidylglycerophosphatase and protein-tyrosine phosphatase 1 (PTPMT1, Q8WUK0); Cardiolipin synthase (CRLS1, Q9UJA2); Glycerol-3-phosphate acyltransferase

Genes in the diagram:
GPAM

Metabolites:
Coenzyme A; Cytidine monophosphate; Cytidine triphosphate; Decanoyl-CoA; Dihydroxyacetone phosphate; Glycerol 3-phosphate; Hydrogen Ion; LysoPA(10:0/0:0); NAD; NADH; PG(16:0/16:0); Phosphate; Pyrophosphate; Undecanoyl-CoA; Water

Description:
Cardiolipin (CL) is an important component of the inner mitochondrial membrane where it constitutes about 20% of the total lipid composition. It is essential for the optimal function of numerous enzymes that are involved in mitochondrial energy metabolism (Wikipedia). Cardiolipin biosynthesis occurs mainly in the mitochondria, but there also exists an alternative synthesis route for CDP-diacylglycerol that takes place in the endoplasmic reticulum. This second route may supplement this pathway. All membrane-localized enzymes are coloured dark green in the image. First, dihydroxyacetone phosphate (or glycerone phosphate) from glycolysis is used by the cytosolic enzyme glycerol-3-phosphate dehydrogenase [NAD(+)] to synthesize sn-glycerol 3-phosphate. Second, the mitochondrial outer membrane enzyme glycerol-3-phosphate acyltransferase esterifies an acyl-group to the sn-1 position of sn-glycerol 3-phosphate to form 1-acyl-sn-glycerol 3-phosphate (lysophosphatidic acid or LPA). Third, the enzyme 1-acyl-sn-glycerol-3-phosphate acyltransferase converts LPA into phosphatidic acid (PA or 1,2-diacyl-sn-glycerol 3-phosphate) by esterifying an acyl-group to the sn-2 position of the glycerol backbone. PA is then transferred to the inner mitochondrial membrane to continue cardiolipin synthesis. Fourth, magnesium-dependent phosphatidate cytidylyltransferase catalyzes the conversion of PA into CDP-diacylglycerol. Fifth, CDP-diacylglycerol--glycerol-3-phosphate 3-phosphatidyltransferase synthesizes phosphatidylglycerophosphate (PGP). Sixth, phosphatidylglycerophosphatase and protein-tyrosine phosphatase dephosphorylates PGP to form phosphatidylglycerol (PG). Last, cardiolipin synthase catalyzes the synthesis of cardiolipin by transferring a phosphatidyl group from a second CDP-diacylglycerol to PG. It requires a divalent metal cation cofactor.

References:
PMID 16678169, PMID 21173190, PMID 22409430, PMID 18238778, PMID 16460752, PMID 24549054, PMID 7772607, PMID 14702039, PMID 17974005